blankName (QuantitativeBiology/ai-hackathon-humangem): Phenylalanine metabolism
Organism: Homo sapiens
6 reactions and 3 genes.

1. Phenylalanine Transaminase, Mitochondrial, EC 2.6.1.58
   AKG + phenylalanine <-> glutamate + phenylpyruvate  (mitochondria)
   Genes: GOT2 or TAT

2. Formation of Phenyl-Lactate, EC 1.1.1.28
   NAD+ + Phenyllactate <-> H+ + NADH + phenylpyruvate  (cytosol)

3. Hydroxylation of 3- (3-Hydroxyphenyl)Propionate, EC 3.1.1.4
   H+ + NADPH + O2 + 3-(3-Hydroxy-Phenyl)Propionate -> H2O + NADP+ + 3-(3-Hydroxy-Phenyl)Propionate Hydroxy Derivative  (cytosol)
   Evidence: PMID 11375750

4. Glucuronidation of 3- (3-Hydroxyphenyl)Propionate Hydroxy Derivative
   UDP-glucuronate + 3-(3-Hydroxy-Phenyl)Propionate Hydroxy Derivative -> H+ + UDP + 3-(3-Hydroxy-Phenyl)Propionate Hydroxy Derivative Glucuronide  (cytosol)
   Evidence: PMID 11375750

5. Phenylacetate Coenzyme A Ligase, Mitochondrial
   ATP + CoA + phenylacetate -> AMP + PPi + phenylacetyl-CoA  (mitochondria)

6. Glycine-N-Acetyltransferase
   glycine + phenylacetyl-CoA <-> CoA + H+ + phenylacetylglycine  (mitochondria)
   Genes: GLYAT
   Evidence: PMID 18854818, 21591676